iCN718 strain model 470.2908: Histidine metabolism
Organism: Acinetobacter baumannii strain 470.2908
18 reactions and 26 genes.

reaction | equation | compartment | EC | gene rule | PMID
ATPPRT: ATP phosphoribosyltransferase | ATP C10H12N5O13P3 + 5-Phospho-alpha-D-ribose 1-diphosphate → Diphosphate + 1-(5-Phosphoribosyl)-ATP | cytosol | 2.4.2.17 | ABAYE2593 or ABAYE3132 | -
PRATPP: Phosphoribosyl-ATP pyrophosphatase | H2O + 1-(5-Phosphoribosyl)-ATP → H+ + Diphosphate + 1-(5-Phosphoribosyl)-AMP | cytosol | 3.6.1.31 | ABAYE3428 | -
PRAMPC: Phosphoribosyl-AMP cyclohydrolase | H2O + 1-(5-Phosphoribosyl)-AMP → 1-(5-Phosphoribosyl)-5-[(5-phosphoribosylamino)methylideneamino]imidazole-4-carboxamide | cytosol | 3.5.4.19 | ABAYE3428 | -
PRMICI: 1-(5-phosphoribosyl)-5-[(5-phosphoribosylamino)methylideneamino)imidazole-4-carboxamide isomerase | 1-(5-Phosphoribosyl)-5-[(5-phosphoribosylamino)methylideneamino]imidazole-4-carboxamide → 5-[(5-phospho-1-deoxyribulos-1-ylamino)methylideneamino]-1-(5-phosphoribosyl)imidazole-4-carboxamide | cytosol | 5.3.1.16 | ABAYE0250 | -
IG3PS: Imidazole-glycerol-3-phosphate synthase | L-Glutamine + 5-[(5-phospho-1-deoxyribulos-1-ylamino)methylideneamino]-1-(5-phosphoribosyl)imidazole-4-carboxamide → 5-Amino-1-(5-Phospho-D-ribosyl)imidazole-4-carboxamide + D-erythro-1-(Imidazol-4-yl)glycerol 3-phosphate + L-Glutamate + H+ | cytosol | 2.4.2.-, 4.1.3.-, 4.3.2. | ABAYE0243 or ABAYE0253 | -
IGPDH: Imidazoleglycerol-phosphate dehydratase | D-erythro-1-(Imidazol-4-yl)glycerol 3-phosphate → H2O + 3-(Imidazol-4-yl)-2-oxopropyl phosphate | cytosol | 4.2.1.19 | ABAYE0254 | -
HSTPT: Histidinol-phosphate transaminase | L-Glutamate + 3-(Imidazol-4-yl)-2-oxopropyl phosphate → 2-Oxoglutarate + L-Histidinol phosphate | cytosol | 2.6.1.9 | ABAYE3130 | -
HISTP: Histidinol-phosphatase | H2O + L-Histidinol phosphate → L-Histidinol + Phosphate | cytosol | 3.1.3.15 | - | -
HISTD: Histidinol dehydrogenase | H2O + L-Histidinol + 2 Nicotinamide adenine dinucleotide → 3 H+ + L-Histidine + 2 Nicotinamide adenine dinucleotide - reduced | cytosol | 1.1.1.23 | ABAYE3131 | -
ARMT: HnRNP arginine N methyltransferase | S-Adenosyl-L-methionine + L-Histidine → N pai Methyl L histidine C7H11N3O2 + S-Adenosyl-L-homocysteine + H+ | cytosol | 2.1.1.- | ABAYE0624 or ABAYE2481 or ABAYE2566 or ABAYE2771 or ABAYE2871 | -
HISTRS: Histidyl-tRNA synthetase | ATP C10H12N5O13P3 + L-Histidine + TRNA(His) → AMP C10H12N5O7P + L-Histidyl-tRNA(His) + Diphosphate | cytosol | 6.1.1.21 | ABAYE3262 | -
HISDr: Histidase r | L-Histidine → Ammonium + Urocanate | cytosol | 4.3.1.3 | ABAYE0076 | -
URCN: Urocanase | H2O + Urocanate → 4-Imidazolone-5-propanoate | cytosol | 4.2.1.49 | ABAYE0075 | -
IZPN: Imidazolonepropionase | 4-Imidazolone-5-propanoate + H2O → N-Formimidoyl-L-glutamate + H+ | cytosol | 3.5.2, 3.5.2.7 | ABAYE0078 | -
FGLU: Formimidoylglutamase | N-Formimidoyl-L-glutamate + H2O + H+ → Formamide + L-Glutamate | cytosol | 3.5.3.8 | ABAYE0079 | -
HDC: Histidine decarboxylase | 2 H+ + L-Histidine ⇌ CO2 + Histamine extracellular | cytosol | 4.1.1.22, 4.1.1.28 | ABAYE1098 | -
IMACTD: Imidazole acetaldeyde dehydrogenase | H2O + Imidazole-4-acetaldehyde + Nicotinamide adenine dinucleotide → 2 H+ + Imidazole-4-acetate + Nicotinamide adenine dinucleotide - reduced | cytosol | 1.2.1.3 | ABAYE1028 or ABAYE1460 or ABAYE2333 or ABAYE2837 | -
FBFMO | 2 Hydantoin-propionate ⇌ 2 Imidazole-4-acetate + O2 | cytosol | - | ABAYE0129 or ABAYE0435 | -